Gut microbiome atlas model msp_0410: Terpenoid backbone biosynthesis
Organism: Clostridiales bacterium CIM:MAG 131 (metagenomic species pangenome msp_0410)
16 reactions.
The model file names no subsystems; reactions are grouped by the subsystem or pathway that their identifiers have in BiGG, VMH, KEGG or MetaCyc, so a group may be only a fragment of its pathway.

- 2 NAD + CoA + Mevalonic acid <-> 2 NADH + 2 H+ + HMG-CoA in the cytosol. (R)-Mevalonate:NAD+ oxidoreductase (CoA-acetylating) (EC 1.1.1.88), no gene assigned.
- ATP + 5-phosphomevalonate <-> ADP + 5-diphosphomevalonate in the cytosol. ATP:(R)-5-phosphomevalonate phosphotransferase (EC 2.7.4.2), no gene assigned.
- ATP + 5-diphosphomevalonate -> ADP + Phosphate + CO2 + Isopentenyldiphosphate in the cytosol. ATP:(R)-5-diphosphomevalonate carboxy-lyase (dehydrating) (EC 4.1.1.33), no gene assigned.
- Isopentenyldiphosphate <-> DMAPP in the cytosol. Isopentenyl-diphosphate delta3-delta2-isomerase (EC 5.3.3.2), no gene assigned.
- Isopentenyldiphosphate + DMAPP -> PPi + Geranyldiphosphate in the cytosol. Dimethylallyl-diphosphate:isopentenyl-diphosphate (EC 2.5.1.1, 2.5.1.10, 2.5.1.29), no gene assigned.
- Isopentenyldiphosphate + Geranyldiphosphate -> PPi + Farnesyldiphosphate in the cytosol. Geranyl-diphosphate:isopentenyl-diphosphate geranyltrans-transferase (EC 2.5.1.1, 2.5.1.10, 2.5.1.29), no gene assigned.
- Isopentenyldiphosphate + Farnesyldiphosphate -> PPi + Geranylgeranyl diphosphate in the cytosol. trans,trans-Farnesyl-diphosphate:isopentenyl-diphosphate (EC 2.5.1.29), no gene assigned.
- 3 Isopentenyldiphosphate + Farnesyldiphosphate -> 3 PPi + all-trans-Hexaprenyl diphosphate in the cytosol. Hexaprenyl-pyrophosphate-synthase (EC 2.5.1.83), no gene assigned.
- 7 Isopentenyldiphosphate + trans,trans,cis-Geranylgeranyl diphosphate -> 7 PPi + Bactoprenyl diphosphate in the cytosol. di-trans,poly-cis-Decaprenyl-diphosphate:isopentenyl-diphosphate (EC 2.5.1.31), no gene assigned.
- CTP + 2-C-methyl-D-erythritol4-phosphate <-> PPi + 4--cytidine5-diphospho-2-C-methyl-D-erythritol in the cytosol. CTP: 2-C-Methyl-D-erythritol 4-phosphate cytidylyltransferase (EC 2.7.7.60), no gene assigned.
- ATP + 4--cytidine5-diphospho-2-C-methyl-D-erythritol <-> ADP + 2-phospho-4--cytidine5-diphospho-2-C-methyl-D-erythritol in the cytosol. ATP: 4-(Cytidine 5'-diphospho)-2-C-methyl-D-erythritol (EC 2.7.1.148), no gene assigned.
- CMP + 2-C-methyl-D-erythritol2-4-cyclodiphosphate -> 2-phospho-4--cytidine5-diphospho-2-C-methyl-D-erythritol in the cytosol. 2-Phospho-4-(cytidine 5'-diphospho)-2-C-methyl-D-erythritol (EC 4.6.1.12), no gene assigned.
- NADP + 2-C-methyl-D-erythritol4-phosphate <-> NADPH + H+ + 1-deoxy-D-xylulose5-phosphate in the cytosol. 1-Deoxy-D-xylulose-5-phosphate isomeroreductase (EC 1.1.1.267), no gene assigned.
- 2-C-methyl-D-erythritol2-4-cyclodiphosphate + 2 Reducedferredoxin <-> H2O + 1-Hydroxy-2-methyl-2-butenyl 4-diphosphate + 2 Oxidizedferredoxin in the cytosol. (E)-4-hydroxy-3-methylbut-2-en-1-yl-diphosphate:oxidized ferredoxinoxidoreductase (hydrating) (EC 1.17.7.1), no gene assigned.
- NADPH + H+ + 1-Hydroxy-2-methyl-2-butenyl 4-diphosphate -> H2O + NADP + Isopentenyldiphosphate in the cytosol. isopentenyl-diphosphate:NAD(P)+ oxidoreductase (EC 1.17.1.2), no gene assigned.
- NADH + H+ + 1-Hydroxy-2-methyl-2-butenyl 4-diphosphate -> H2O + NAD + DMAPP in the cytosol. 1-hydroxy-2-methyl-2-(E)-butenyl 4-diphosphate reductase (dmpp) (EC 1.17.1.2), no gene assigned.